output_orthofinder_from_HS (PaulineGHG/aucomana): L-lyxose degradation
Organism: an organism or community that the file does not name
3 reactions and 6 genes.

1. cryptic L-xylulose kinase (LYXK-RXN)
   L-xylulose + ATP -> H+ + L-xylulose 5-phosphate + ADP  (cytosol)
   Genes: LF82_1250

2. L-ribulose-5-phosphate 3-epimerase (LXULRU5P-RXN)
   L-xylulose 5-phosphate -> L-ribulose 5-phosphate  (cytosol)
   Genes: (LF82_2376) or (LF82_2129)

3. L-ribulose-5-phosphate 4-epimerase (RIBULPEPIM-RXN)
   L-ribulose 5-phosphate <-> D-xylulose 5-phosphate  (cytosol)
   Genes: (LF82_2377) or (LF82_2127) or (LF82_0108)

Genes: LF82_2376, LF82_2129, LF82_1250, LF82_2377, LF82_2127, LF82_0108